beta-Alanine metabolism in Homo sapiens
Subsystem of ecModel (SysBioChalmers/EnzymeConstrained_humanModels), a genome-scale metabolic model of Homo sapiens. It holds 25 reactions and 11 genes.

- H2O + O2 + spermidine => 1,3-diaminopropane + 4-aminobutanal + H2O2 in the cytosol. HMR_7991, no gene assigned.
- 1,3-diaminopropane [cytosol] + H2O [cytosol] + O2 [cytosol] + 2.5253e-06 prot_Q16853 [extracellular] => 3-amino-propanal [cytosol] + H2O2 [cytosol] + NH3 [cytosol]. (No1), encoded by AOC3.
- 3-amino-propanal + H2O + NADP+ => pmet_HMR_4079 in the cytosol. (arm), encoded by ALDH3A2 or ALDH2 or ALDH1B1 or ALDH9A1 or ALDH7A1.
- 7.4873e-05 prot_P51648 [extracellular] + pmet_HMR_4079 [cytosol] => beta-alanine [cytosol] + H+ [cytosol] + NADPH [cytosol]. (No1), encoded by ALDH3A2.
- ATP [cytosol] + beta-alanine [cytosol] + histidine [cytosol] + 5.9577e-05 prot_A5YM72 [extracellular] => AMP [cytosol] + carnosine [cytosol] + PPi [cytosol]. (No1), encoded by CARNS1.
- carnosine [cytosol] + H2O [cytosol] + 4.4803e-06 prot_Q96KP4 [extracellular] => beta-alanine [cytosol] + histidine [cytosol]. (No1), encoded by CNDP2.
- 7.4873e-05 prot_P05091 [extracellular] + pmet_HMR_4079 [cytosol] => beta-alanine [cytosol] + H+ [cytosol] + NADPH [cytosol]. (No2), encoded by ALDH2.
- 7.4873e-05 prot_P30837 [extracellular] + pmet_HMR_4079 [cytosol] => beta-alanine [cytosol] + H+ [cytosol] + NADPH [cytosol]. (No3), encoded by ALDH1B1.
- 7.4873e-05 prot_P49189 [extracellular] + pmet_HMR_4079 [cytosol] => beta-alanine [cytosol] + H+ [cytosol] + NADPH [cytosol]. (No4), encoded by ALDH9A1.
- 1.0064e-06 prot_P49419 [extracellular] + pmet_HMR_4079 [cytosol] => beta-alanine [cytosol] + H+ [cytosol] + NADPH [cytosol]. (No5), encoded by ALDH7A1.
- 3-amino-propanal + H2O + NAD+ => pmet_HMR_7993 in the cytosol. (arm), encoded by ALDH3A2 or ALDH2 or ALDH1B1 or ALDH9A1 or ALDH7A1.
- 7.9365e-05 prot_P51648 [extracellular] + pmet_HMR_7993 [cytosol] => beta-alanine [cytosol] + H+ [cytosol] + NADH [cytosol]. (No1), encoded by ALDH3A2.
- 7.9365e-05 prot_P05091 [extracellular] + pmet_HMR_7993 [cytosol] => beta-alanine [cytosol] + H+ [cytosol] + NADH [cytosol]. (No2), encoded by ALDH2.
- 7.9365e-05 prot_P30837 [extracellular] + pmet_HMR_7993 [cytosol] => beta-alanine [cytosol] + H+ [cytosol] + NADH [cytosol]. (No3), encoded by ALDH1B1.
- 7.9365e-05 prot_P49189 [extracellular] + pmet_HMR_7993 [cytosol] => beta-alanine [cytosol] + H+ [cytosol] + NADH [cytosol]. (No4), encoded by ALDH9A1.
- 7.9365e-05 prot_P49419 [extracellular] + pmet_HMR_7993 [cytosol] => beta-alanine [cytosol] + H+ [cytosol] + NADH [cytosol]. (No5), encoded by ALDH7A1.
- 4-aminobutanal [cytosol] + H2O [cytosol] + NAD+ [cytosol] + 7.9365e-05 prot_P49189 [extracellular] => 4-aminobutyrate [cytosol] + H+ [cytosol] + NADH [cytosol]. (No1), encoded by ALDH9A1.
- 3-oxopropanoate [mitochondria] + glutamate [mitochondria] + 9.5238e-06 prot_P80404 [extracellular] => AKG [mitochondria] + beta-alanine [mitochondria]. (No1), encoded by ABAT.
- AKG [mitochondria] + beta-alanine [mitochondria] + 9.5238e-06 prot_P80404 [extracellular] => 3-oxopropanoate [mitochondria] + glutamate [mitochondria]. (reversible) (No1), encoded by ABAT.
- acrylyl-CoA + H2O => pmet_HMR_4735 in the mitochondria. (arm), encoded by HADHA or ECHS1.
- 2.3837e-06 prot_P40939 [extracellular] + pmet_HMR_4735 [mitochondria] => 3-hydroxypropionyl-CoA [mitochondria]. (No1), encoded by HADHA.
- 3-hydroxypropionyl-CoA => pmet_HMR_4735_REV in the mitochondria. (reversible) (arm), encoded by HADHA or ECHS1.
- 2.3837e-06 prot_P40939 [extracellular] + pmet_HMR_4735_REV [mitochondria] => acrylyl-CoA [mitochondria] + H2O [mitochondria]. (reversible) (No1), encoded by HADHA.
- 4.9017e-08 prot_P30084 [extracellular] + pmet_HMR_4735_REV [mitochondria] => acrylyl-CoA [mitochondria] + H2O [mitochondria]. (reversible) (No2), encoded by ECHS1.
- 4.9017e-08 prot_P30084 [extracellular] + pmet_HMR_4735 [mitochondria] => 3-hydroxypropionyl-CoA [mitochondria]. (No2), encoded by ECHS1.

Genes: ALDH3A2, ALDH2, ALDH1B1, ALDH9A1, ALDH7A1, ABAT, CARNS1, CNDP2, HADHA, ECHS1, AOC3